A KEGG organism pathway
Organism: Marmota marmota marmota (Alpine marmot) (Eukaryotes > Animals > Mammals > Rodents) (part 1 of 2)
Genes are placed on KEGG's reference pathway by orthology. The organism may not use every step.

## Reaction sequence 1
(1) Acetyl-[acyl-carrier protein] + Malonyl-[acyl-carrier protein] => Acetoacetyl-[acp]. Acetyl-[acyl-carrier protein] + Malonyl-[acyl-carrier protein] <=> Acetoacetyl-[acp] + CO2 + Acyl-carrier protein (R04355, EC 2.3.1.179, 2.3.1.85). Catalysed by fatty acid synthase, animal type: Fasn (107157670); 3-oxoacyl-[acyl-carrier-protein] synthase II: Oxsm (107145542).
(2) Acetoacetyl-[acp] => (3R)-3-Hydroxybutanoyl-[acyl-carrier protein]. (3R)-3-Hydroxybutanoyl-[acyl-carrier protein] + NADP+ <=> Acetoacetyl-[acp] + NADPH + H+ (R04533, EC 2.3.1.85, 1.1.1.-). Catalysed by fatty acid synthase, animal type: Fasn; carbonyl reductase 4 / 3-oxoacyl-[acyl-carrier protein] reductase beta subunit: Cbr4 (107142720).
(3) (3R)-3-Hydroxybutanoyl-[acyl-carrier protein] => But-2-enoyl-[acyl-carrier protein]. (3R)-3-Hydroxybutanoyl-[acyl-carrier protein] <=> But-2-enoyl-[acyl-carrier protein] + H2O (R04428, EC 2.3.1.85, 4.2.1.-). Catalysed by fatty acid synthase, animal type: Fasn; 3-hydroxyacyl-thioester dehydratase, animal type: Htd2 (107149655).
(4) But-2-enoyl-[acyl-carrier protein] => Butyryl-[acp]. Butyryl-[acp] + NADP+ <=> But-2-enoyl-[acyl-carrier protein] + NADPH + H+ (R04430, EC 2.3.1.85, 1.3.1.-). Catalysed by fatty acid synthase, animal type: Fasn; mitochondrial enoyl-[acyl-carrier protein] reductase / trans-2-enoyl-CoA reductase: Mecr (107142042).
(5) Butyryl-[acp] + Malonyl-[acyl-carrier protein] => 3-Oxohexanoyl-[acp]. Butyryl-[acp] + Malonyl-[acyl-carrier protein] <=> 3-Oxohexanoyl-[acp] + CO2 + Acyl-carrier protein (R04952, EC 2.3.1.179, 2.3.1.85). Catalysed by fatty acid synthase, animal type: Fasn; 3-oxoacyl-[acyl-carrier-protein] synthase II: Oxsm.
(6) 3-Oxohexanoyl-[acp] => (3R)-3-Hydroxyhexanoyl-[acyl-carrier protein]. (3R)-3-Hydroxyhexanoyl-[acyl-carrier protein] + NADP+ <=> 3-Oxohexanoyl-[acp] + NADPH + H+ (R04953, EC 2.3.1.85, 1.1.1.-). Catalysed by fatty acid synthase, animal type: Fasn; carbonyl reductase 4 / 3-oxoacyl-[acyl-carrier protein] reductase beta subunit: Cbr4.
(7) (3R)-3-Hydroxyhexanoyl-[acyl-carrier protein] => trans-Hex-2-enoyl-[acp]. (3R)-3-Hydroxyhexanoyl-[acyl-carrier protein] <=> trans-Hex-2-enoyl-[acp] + H2O (R04954, EC 2.3.1.85, 4.2.1.-). Catalysed by fatty acid synthase, animal type: Fasn; 3-hydroxyacyl-thioester dehydratase, animal type: Htd2.
(8) trans-Hex-2-enoyl-[acp] => Hexanoyl-[acp]. Hexanoyl-[acp] + NADP+ <=> trans-Hex-2-enoyl-[acp] + NADPH + H+ (R04956, EC 2.3.1.85, 1.3.1.-). Catalysed by fatty acid synthase, animal type: Fasn; mitochondrial enoyl-[acyl-carrier protein] reductase / trans-2-enoyl-CoA reductase: Mecr.
(9) Hexanoyl-[acp] + Malonyl-[acyl-carrier protein] => 3-Oxooctanoyl-[acp]. Hexanoyl-[acp] + Malonyl-[acyl-carrier protein] <=> 3-Oxooctanoyl-[acp] + CO2 + Acyl-carrier protein (R04957, EC 2.3.1.179, 2.3.1.85). Catalysed by fatty acid synthase, animal type: Fasn; 3-oxoacyl-[acyl-carrier-protein] synthase II: Oxsm.
(10) 3-Oxooctanoyl-[acp] => (3R)-3-Hydroxyoctanoyl-[acyl-carrier protein]. (3R)-3-Hydroxyoctanoyl-[acyl-carrier protein] + NADP+ <=> 3-Oxooctanoyl-[acp] + NADPH + H+ (R04536, EC 2.3.1.85, 1.1.1.-). Catalysed by fatty acid synthase, animal type: Fasn; carbonyl reductase 4 / 3-oxoacyl-[acyl-carrier protein] reductase beta subunit: Cbr4.
(11) (3R)-3-Hydroxyoctanoyl-[acyl-carrier protein] => trans-Oct-2-enoyl-[acp]. (3R)-3-Hydroxyoctanoyl-[acyl-carrier protein] <=> trans-Oct-2-enoyl-[acp] + H2O (R04537, EC 2.3.1.85, 4.2.1.-). Catalysed by fatty acid synthase, animal type: Fasn; 3-hydroxyacyl-thioester dehydratase, animal type: Htd2.
(12) trans-Oct-2-enoyl-[acp] => Octanoyl-[acp]. Octanoyl-[acp] + NADP+ <=> trans-Oct-2-enoyl-[acp] + NADPH + H+ (R04959, EC 2.3.1.85, 1.3.1.-). Catalysed by fatty acid synthase, animal type: Fasn; mitochondrial enoyl-[acyl-carrier protein] reductase / trans-2-enoyl-CoA reductase: Mecr.
(13) Octanoyl-[acp] + Malonyl-[acyl-carrier protein] => 3-Oxodecanoyl-[acp]. Octanoyl-[acp] + Malonyl-[acyl-carrier protein] <=> 3-Oxodecanoyl-[acp] + CO2 + Acyl-carrier protein (R04960, EC 2.3.1.179, 2.3.1.85). Catalysed by fatty acid synthase, animal type: Fasn; 3-oxoacyl-[acyl-carrier-protein] synthase II: Oxsm.
(14) 3-Oxodecanoyl-[acp] => (3R)-3-Hydroxydecanoyl-[acyl-carrier protein]. (3R)-3-Hydroxydecanoyl-[acyl-carrier protein] + NADP+ <=> 3-Oxodecanoyl-[acp] + NADPH (R04534, EC 2.3.1.85, 1.1.1.-). Catalysed by fatty acid synthase, animal type: Fasn; carbonyl reductase 4 / 3-oxoacyl-[acyl-carrier protein] reductase beta subunit: Cbr4.
(15) (3R)-3-Hydroxydecanoyl-[acyl-carrier protein] => trans-Dec-2-enoyl-[acp]. (3R)-3-Hydroxydecanoyl-[acyl-carrier protein] <=> trans-Dec-2-enoyl-[acp] + H2O (R04535, EC 2.3.1.85, 4.2.1.-). Catalysed by fatty acid synthase, animal type: Fasn; 3-hydroxyacyl-thioester dehydratase, animal type: Htd2.
(16) trans-Dec-2-enoyl-[acp] => Decanoyl-[acp]. Decanoyl-[acp] + NADP+ <=> trans-Dec-2-enoyl-[acp] + NADPH + H+ (R04962, EC 2.3.1.85, 1.3.1.-). Catalysed by fatty acid synthase, animal type: Fasn; mitochondrial enoyl-[acyl-carrier protein] reductase / trans-2-enoyl-CoA reductase: Mecr.
(17) Decanoyl-[acp] + Malonyl-[acyl-carrier protein] => 3-Oxododecanoyl-[acp]. Decanoyl-[acp] + Malonyl-[acyl-carrier protein] <=> 3-Oxododecanoyl-[acp] + CO2 + Acyl-carrier protein (R04963, EC 2.3.1.179, 2.3.1.85). Catalysed by fatty acid synthase, animal type: Fasn; 3-oxoacyl-[acyl-carrier-protein] synthase II: Oxsm.
(18) 3-Oxododecanoyl-[acp] => (3R)-3-Hydroxydodecanoyl-[acyl-carrier protein]. (3R)-3-Hydroxydodecanoyl-[acyl-carrier protein] + NADP+ <=> 3-Oxododecanoyl-[acp] + NADPH + H+ (R04964, EC 2.3.1.85, 1.1.1.-). Catalysed by fatty acid synthase, animal type: Fasn; carbonyl reductase 4 / 3-oxoacyl-[acyl-carrier protein] reductase beta subunit: Cbr4.
(19) (3R)-3-Hydroxydodecanoyl-[acyl-carrier protein] => trans-Dodec-2-enoyl-[acp]. (3R)-3-Hydroxydodecanoyl-[acyl-carrier protein] <=> trans-Dodec-2-enoyl-[acp] + H2O (R04965, EC 2.3.1.85, 4.2.1.-). Catalysed by fatty acid synthase, animal type: Fasn; 3-hydroxyacyl-thioester dehydratase, animal type: Htd2.
(20) trans-Dodec-2-enoyl-[acp] => Dodecanoyl-[acyl-carrier protein]. Dodecanoyl-[acyl-carrier protein] + NADP+ <=> trans-Dodec-2-enoyl-[acp] + NADPH + H+ (R04725, EC 2.3.1.85, 1.3.1.-). Catalysed by fatty acid synthase, animal type: Fasn; mitochondrial enoyl-[acyl-carrier protein] reductase / trans-2-enoyl-CoA reductase: Mecr.
(21) Dodecanoyl-[acyl-carrier protein] + Malonyl-[acyl-carrier protein] => 3-Oxotetradecanoyl-[acp]. Dodecanoyl-[acyl-carrier protein] + Malonyl-[acyl-carrier protein] <=> 3-Oxotetradecanoyl-[acp] + CO2 + Acyl-carrier protein (R04726, EC 2.3.1.179, 2.3.1.85). Catalysed by fatty acid synthase, animal type: Fasn; 3-oxoacyl-[acyl-carrier-protein] synthase II: Oxsm.
(22) 3-Oxotetradecanoyl-[acp] => (3R)-3-Hydroxytetradecanoyl-[acyl-carrier protein]. (3R)-3-Hydroxytetradecanoyl-[acyl-carrier protein] + NADP+ <=> 3-Oxotetradecanoyl-[acp] + NADPH + H+ (R04566, EC 2.3.1.85, 1.1.1.-). Catalysed by fatty acid synthase, animal type: Fasn; carbonyl reductase 4 / 3-oxoacyl-[acyl-carrier protein] reductase beta subunit: Cbr4.
(23) (3R)-3-Hydroxytetradecanoyl-[acyl-carrier protein] => trans-Tetradec-2-enoyl-[acp]. (3R)-3-Hydroxytetradecanoyl-[acyl-carrier protein] <=> trans-Tetradec-2-enoyl-[acp] + H2O (R04568, EC 2.3.1.85, 4.2.1.-). Catalysed by fatty acid synthase, animal type: Fasn; 3-hydroxyacyl-thioester dehydratase, animal type: Htd2.
(24) trans-Tetradec-2-enoyl-[acp] => Tetradecanoyl-[acp]. Tetradecanoyl-[acp] + NADP+ <=> trans-Tetradec-2-enoyl-[acp] + NADPH + H+ (R04967, EC 2.3.1.85, 1.3.1.-). Catalysed by fatty acid synthase, animal type: Fasn; mitochondrial enoyl-[acyl-carrier protein] reductase / trans-2-enoyl-CoA reductase: Mecr.
(25) Tetradecanoyl-[acp] + Malonyl-[acyl-carrier protein] => 3-Oxohexadecanoyl-[acp]. Tetradecanoyl-[acp] + Malonyl-[acyl-carrier protein] <=> 3-Oxohexadecanoyl-[acp] + CO2 + Acyl-carrier protein (R04968, EC 2.3.1.179, 2.3.1.85). Catalysed by fatty acid synthase, animal type: Fasn; 3-oxoacyl-[acyl-carrier-protein] synthase II: Oxsm.
(26) 3-Oxohexadecanoyl-[acp] => (3R)-3-Hydroxypalmitoyl-[acyl-carrier protein]. (3R)-3-Hydroxypalmitoyl-[acyl-carrier protein] + NADP+ <=> 3-Oxohexadecanoyl-[acp] + NADPH + H+ (R04543, EC 2.3.1.85, 1.1.1.-). Catalysed by fatty acid synthase, animal type: Fasn; carbonyl reductase 4 / 3-oxoacyl-[acyl-carrier protein] reductase beta subunit: Cbr4.
(27) (3R)-3-Hydroxypalmitoyl-[acyl-carrier protein] => trans-Hexadec-2-enoyl-[acp]. (3R)-3-Hydroxypalmitoyl-[acyl-carrier protein] <=> trans-Hexadec-2-enoyl-[acp] + H2O (R04544, EC 2.3.1.85, 4.2.1.-). Catalysed by fatty acid synthase, animal type: Fasn; 3-hydroxyacyl-thioester dehydratase, animal type: Htd2.
(28) trans-Hexadec-2-enoyl-[acp] => Hexadecanoyl-[acp]. Hexadecanoyl-[acp] + NADP+ <=> trans-Hexadec-2-enoyl-[acp] + NADPH + H+ (R04970, EC 2.3.1.85, 1.3.1.-). Catalysed by fatty acid synthase, animal type: Fasn; mitochondrial enoyl-[acyl-carrier protein] reductase / trans-2-enoyl-CoA reductase: Mecr.

## Reaction sequence 2
(1) Palmitoyl-CoA => trans-Hexadec-2-enoyl-CoA. Palmitoyl-CoA + FAD <=> trans-Hexadec-2-enoyl-CoA + FADH2 (R01279, EC 1.3.3.6, 1.3.8.7, 1.3.8.8, 1.3.8.9). Catalysed by acyl-CoA oxidase: Acox3 (107139104), Acox1 (107157863); acyl-CoA dehydrogenase: Acadm (107146423); long-chain-acyl-CoA dehydrogenase: Acadl (107138383); very long chain acyl-CoA dehydrogenase: Acadvl (107157970).
(2) trans-Hexadec-2-enoyl-CoA <=> (S)-3-Hydroxyhexadecanoyl-CoA. (S)-3-Hydroxyhexadecanoyl-CoA <=> trans-Hexadec-2-enoyl-CoA + H2O (R04738, EC 4.2.1.17). Catalysed by enoyl-CoA hydratase: Echs1 (107152881); enoyl-CoA hydratase / 3-hydroxyacyl-CoA dehydrogenase / 3,2-trans-enoyl-CoA isomerase: 107154337, 107154339; enoyl-CoA hydratase / long-chain 3-hydroxyacyl-CoA dehydrogenase: Hadha (107137442).
(3) (S)-3-Hydroxyhexadecanoyl-CoA <=> 3-Oxopalmitoyl-CoA. (S)-3-Hydroxyhexadecanoyl-CoA + NAD+ <=> 3-Oxopalmitoyl-CoA + NADH + H+ (R04737, EC 1.1.1.211, 1.1.1.35). Catalysed by 3-hydroxyacyl-CoA dehydrogenase: Hadh (107141376); enoyl-CoA hydratase / 3-hydroxyacyl-CoA dehydrogenase / 3,2-trans-enoyl-CoA isomerase: 107154337, 107154339; enoyl-CoA hydratase / long-chain 3-hydroxyacyl-CoA dehydrogenase: Hadha.
(4) 3-Oxopalmitoyl-CoA <=> Tetradecanoyl-CoA + Acetyl-CoA. Tetradecanoyl-CoA + Acetyl-CoA <=> CoA + 3-Oxopalmitoyl-CoA (R03991, EC 2.3.1.16). Catalysed by acetyl-CoA acyltransferase 2: Acaa2 (107139510); acetyl-CoA acyltransferase: Hadhb (107137443); acetyl-CoA acyltransferase 1: 107145494, 107145495, 107145499.
(5) Tetradecanoyl-CoA => trans-Tetradec-2-enoyl-CoA. Tetradecanoyl-CoA + FAD <=> trans-Tetradec-2-enoyl-CoA + FADH2 (R03990, EC 1.3.3.6, 1.3.8.7, 1.3.8.8, 1.3.8.9). Catalysed by acyl-CoA oxidase: Acox3, Acox1; acyl-CoA dehydrogenase: Acadm; long-chain-acyl-CoA dehydrogenase: Acadl; very long chain acyl-CoA dehydrogenase: Acadvl.
(6) trans-Tetradec-2-enoyl-CoA <=> (S)-3-Hydroxytetradecanoyl-CoA. (S)-3-Hydroxytetradecanoyl-CoA <=> trans-Tetradec-2-enoyl-CoA + H2O (R04740, EC 4.2.1.17). Catalysed by enoyl-CoA hydratase: Echs1; enoyl-CoA hydratase / 3-hydroxyacyl-CoA dehydrogenase / 3,2-trans-enoyl-CoA isomerase: 107154337, 107154339; enoyl-CoA hydratase / long-chain 3-hydroxyacyl-CoA dehydrogenase: Hadha.
(7) (S)-3-Hydroxytetradecanoyl-CoA <=> 3-Oxotetradecanoyl-CoA. (S)-3-Hydroxytetradecanoyl-CoA + NAD+ <=> 3-Oxotetradecanoyl-CoA + NADH (R04739, EC 1.1.1.211, 1.1.1.35). Catalysed by 3-hydroxyacyl-CoA dehydrogenase: Hadh; enoyl-CoA hydratase / 3-hydroxyacyl-CoA dehydrogenase / 3,2-trans-enoyl-CoA isomerase: 107154337, 107154339; enoyl-CoA hydratase / long-chain 3-hydroxyacyl-CoA dehydrogenase: Hadha.
(8) 3-Oxotetradecanoyl-CoA <=> Lauroyl-CoA + Acetyl-CoA. Lauroyl-CoA + Acetyl-CoA <=> CoA + 3-Oxotetradecanoyl-CoA (R03858, EC 2.3.1.16). Catalysed by acetyl-CoA acyltransferase 2: Acaa2; acetyl-CoA acyltransferase: Hadhb; acetyl-CoA acyltransferase 1: 107145494, 107145495, 107145499.
(9) Lauroyl-CoA => 2-trans-Dodecenoyl-CoA. Lauroyl-CoA + FAD <=> 2-trans-Dodecenoyl-CoA + FADH2 (R03857, EC 1.3.3.6, 1.3.8.7, 1.3.8.8). Catalysed by acyl-CoA oxidase: Acox3, Acox1; acyl-CoA dehydrogenase: Acadm; long-chain-acyl-CoA dehydrogenase: Acadl.
(10) 2-trans-Dodecenoyl-CoA <=> (S)-3-Hydroxydodecanoyl-CoA. (S)-3-Hydroxydodecanoyl-CoA <=> 2-trans-Dodecenoyl-CoA + H2O (R04170, EC 4.2.1.17). Catalysed by enoyl-CoA hydratase: Echs1; enoyl-CoA hydratase / 3-hydroxyacyl-CoA dehydrogenase / 3,2-trans-enoyl-CoA isomerase: 107154337, 107154339; enoyl-CoA hydratase / long-chain 3-hydroxyacyl-CoA dehydrogenase: Hadha.
(11) (S)-3-Hydroxydodecanoyl-CoA <=> 3-Oxododecanoyl-CoA. (S)-3-Hydroxydodecanoyl-CoA + NAD+ <=> 3-Oxododecanoyl-CoA + NADH + H+ (R04741, EC 1.1.1.211, 1.1.1.35). Catalysed by 3-hydroxyacyl-CoA dehydrogenase: Hadh; enoyl-CoA hydratase / 3-hydroxyacyl-CoA dehydrogenase / 3,2-trans-enoyl-CoA isomerase: 107154337, 107154339; enoyl-CoA hydratase / long-chain 3-hydroxyacyl-CoA dehydrogenase: Hadha.
(12) 3-Oxododecanoyl-CoA <=> Decanoyl-CoA + Acetyl-CoA. Decanoyl-CoA + Acetyl-CoA <=> CoA + 3-Oxododecanoyl-CoA (R04742, EC 2.3.1.16). Catalysed by acetyl-CoA acyltransferase 2: Acaa2; acetyl-CoA acyltransferase: Hadhb; acetyl-CoA acyltransferase 1: 107145494, 107145495, 107145499.
(13) Decanoyl-CoA => trans-Dec-2-enoyl-CoA. Decanoyl-CoA + FAD <=> trans-Dec-2-enoyl-CoA + FADH2 (R04754, EC 1.3.3.6, 1.3.8.7, 1.3.8.8). Catalysed by acyl-CoA oxidase: Acox3, Acox1; acyl-CoA dehydrogenase: Acadm; long-chain-acyl-CoA dehydrogenase: Acadl.
(14) trans-Dec-2-enoyl-CoA <=> (S)-Hydroxydecanoyl-CoA. (S)-Hydroxydecanoyl-CoA <=> trans-Dec-2-enoyl-CoA + H2O (R04744, EC 4.2.1.17). Catalysed by enoyl-CoA hydratase: Echs1; enoyl-CoA hydratase / 3-hydroxyacyl-CoA dehydrogenase / 3,2-trans-enoyl-CoA isomerase: 107154337, 107154339; enoyl-CoA hydratase / long-chain 3-hydroxyacyl-CoA dehydrogenase: Hadha.
(15) (S)-Hydroxydecanoyl-CoA <=> 3-Oxodecanoyl-CoA. (S)-Hydroxydecanoyl-CoA + NAD+ <=> 3-Oxodecanoyl-CoA + NADH + H+ (R04743, EC 1.1.1.211, 1.1.1.35). Catalysed by 3-hydroxyacyl-CoA dehydrogenase: Hadh; enoyl-CoA hydratase / 3-hydroxyacyl-CoA dehydrogenase / 3,2-trans-enoyl-CoA isomerase: 107154337, 107154339; enoyl-CoA hydratase / long-chain 3-hydroxyacyl-CoA dehydrogenase: Hadha.
(16) 3-Oxodecanoyl-CoA <=> Octanoyl-CoA + Acetyl-CoA. Octanoyl-CoA + Acetyl-CoA <=> CoA + 3-Oxodecanoyl-CoA (R03778, EC 2.3.1.16). Catalysed by acetyl-CoA acyltransferase 2: Acaa2; acetyl-CoA acyltransferase: Hadhb; acetyl-CoA acyltransferase 1: 107145494, 107145495, 107145499.
(17) Octanoyl-CoA => trans-Oct-2-enoyl-CoA. Octanoyl-CoA + FAD <=> trans-Oct-2-enoyl-CoA + FADH2 (R03777, EC 1.3.3.6, 1.3.8.7, 1.3.8.8). Catalysed by acyl-CoA oxidase: Acox3, Acox1; acyl-CoA dehydrogenase: Acadm; long-chain-acyl-CoA dehydrogenase: Acadl.
(18) trans-Oct-2-enoyl-CoA <=> (S)-3-Hydroxyoctanoyl-CoA. (S)-3-Hydroxyoctanoyl-CoA <=> trans-Oct-2-enoyl-CoA + H2O (R04746, EC 4.2.1.17). Catalysed by enoyl-CoA hydratase: Echs1; enoyl-CoA hydratase / 3-hydroxyacyl-CoA dehydrogenase / 3,2-trans-enoyl-CoA isomerase: 107154337, 107154339; enoyl-CoA hydratase / long-chain 3-hydroxyacyl-CoA dehydrogenase: Hadha.
(19) (S)-3-Hydroxyoctanoyl-CoA <=> 3-Oxooctanoyl-CoA. (S)-3-Hydroxyoctanoyl-CoA + NAD+ <=> 3-Oxooctanoyl-CoA + NADH + H+ (R04745, EC 1.1.1.211, 1.1.1.35). Catalysed by 3-hydroxyacyl-CoA dehydrogenase: Hadh; enoyl-CoA hydratase / 3-hydroxyacyl-CoA dehydrogenase / 3,2-trans-enoyl-CoA isomerase: 107154337, 107154339; enoyl-CoA hydratase / long-chain 3-hydroxyacyl-CoA dehydrogenase: Hadha.
(20) 3-Oxooctanoyl-CoA <=> Hexanoyl-CoA + Acetyl-CoA. Hexanoyl-CoA + Acetyl-CoA <=> CoA + 3-Oxooctanoyl-CoA (R04747, EC 2.3.1.16). Catalysed by acetyl-CoA acyltransferase 2: Acaa2; acetyl-CoA acyltransferase: Hadhb; acetyl-CoA acyltransferase 1: 107145494, 107145495, 107145499.
(21) Hexanoyl-CoA => trans-Hex-2-enoyl-CoA. Hexanoyl-CoA + FAD <=> trans-Hex-2-enoyl-CoA + FADH2 (R04751, EC 1.3.3.6, 1.3.8.1, 1.3.8.5, 1.3.8.7, 1.3.8.8). Catalysed by acyl-CoA oxidase: Acox3, Acox1; butyryl-CoA dehydrogenase: Acads (107158698); acyl-CoA dehydrogenase: Acadm; long-chain-acyl-CoA dehydrogenase: Acadl; short-chain 2-methylacyl-CoA dehydrogenase: Acadsb (107152844).
(22) trans-Hex-2-enoyl-CoA <=> (S)-Hydroxyhexanoyl-CoA. (S)-Hydroxyhexanoyl-CoA <=> trans-Hex-2-enoyl-CoA + H2O (R04749, EC 4.2.1.17). Catalysed by enoyl-CoA hydratase: Echs1; enoyl-CoA hydratase / 3-hydroxyacyl-CoA dehydrogenase / 3,2-trans-enoyl-CoA isomerase: 107154337, 107154339; enoyl-CoA hydratase / long-chain 3-hydroxyacyl-CoA dehydrogenase: Hadha.
(23) (S)-Hydroxyhexanoyl-CoA <=> 3-Oxohexanoyl-CoA. (S)-Hydroxyhexanoyl-CoA + NAD+ <=> 3-Oxohexanoyl-CoA + NADH + H+ (R04748, EC 1.1.1.211, 1.1.1.35). Catalysed by 3-hydroxyacyl-CoA dehydrogenase: Hadh; enoyl-CoA hydratase / 3-hydroxyacyl-CoA dehydrogenase / 3,2-trans-enoyl-CoA isomerase: 107154337, 107154339; enoyl-CoA hydratase / long-chain 3-hydroxyacyl-CoA dehydrogenase: Hadha.
(24) 3-Oxohexanoyl-CoA <=> Butanoyl-CoA + Acetyl-CoA. Acetyl-CoA + Butanoyl-CoA <=> CoA + 3-Oxohexanoyl-CoA (R01177, EC 2.3.1.16, 2.3.1.9). Catalysed by acetyl-CoA C-acetyltransferase: Acat1 (107145885), Acat2 (107153119); acetyl-CoA acyltransferase 2: Acaa2; acetyl-CoA acyltransferase: Hadhb; acetyl-CoA acyltransferase 1: 107145494, 107145495, 107145499.

This pathway is Fatty acid metabolism - Marmota marmota marmota (Alpine marmot).
KEGG pathway mmma01212
Class: Pathway map
